Vitamin B6 metabolism in Pseudomonas aeruginosa DQ8
Subsystem of AGORA2 Pseudomonas aeruginosa DQ8, a genome-scale metabolic model of Pseudomonas aeruginosa DQ8, version 2.01. It holds 16 reactions and 24 genes.
Reactions are grouped by the subsystem they have in other AGORA2 strains.

- D-Erythrose 4-phosphate + H2O + NAD+ <=> 4-Phospho-D-erythronate + 2 H+ + NADH in the cytoplasm. Erythrose 4-phosphate dehydrogenase (EC 1.2.1.72), encoded by 1211113.3.4271.peg or 1211113.3.6097.peg.
- 4-Phospho-D-erythronate + NAD+ <=> H+ + NADH + 2-Oxo-3-hydroxy-4-phosphobutanoate in the cytoplasm. Erythronate 4-phosphate (4per) dehydrogenase (EC 1.1.1.290), encoded by 1211113.3.6308_3.peg.
- L-glutamate + 2-Oxo-3-hydroxy-4-phosphobutanoate <=> 2-Oxoglutarate + O-Phospho-4-hydroxy-L-threonine in the cytoplasm. O-Phospho-4-hydroxy-L-threonine:2-oxoglutarate aminotransferase (EC 2.6.1.52), encoded by 1211113.3.6154.peg.
- H2O + O-Phospho-4-hydroxy-L-threonine => 4-Hydroxy-L-threonine + phosphate in the cytoplasm. 4-Hydroxy-L-threonine synthase (EC 4.2.3.1), encoded by WP_003113831.1 or B350_RS0116255.
- NAD+ + O-Phospho-4-hydroxy-L-threonine <=> 2-Amino-3-oxo-4-phosphonooxybutyrate + H+ + NADH in the cytoplasm. NAD-dependent threonine 4-phosphate dehydrogenase (EC 1.1.1.262), encoded by 1211113.3.2485_6.peg.
- 2-Amino-3-oxo-4-phosphonooxybutyrate + H+ => 3-Amino-2-oxopropyl phosphate + CO2 in the cytoplasm. 4-hydroxythreonine-4-phosphate dehydrogenase (EC 1.1.1.262), encoded by B350_RS0127930 or WP_003123450.1 or B350_RS0112765.
- 3-Amino-2-oxopropyl phosphate + 1-deoxy-D-xylulose 5-phosphate => 2 H2O + H+ + Pyridoxine 5-phosphate + phosphate in the cytoplasm. pyridoxine 5-phosphate synthase (EC 2.6.99.2), encoded by 1211113.3.6265.peg.
- O2 + Pyridoxine 5-phosphate => Hydrogen peroxide + Pyridoxal 5-phosphate in the cytoplasm. Pyridoxine 5-Phosphate Oxidase (EC 1.4.3.5), encoded by 1211113.3.5501.peg.
- NAD+ + Pyridoxine 5-phosphate => H+ + NADH + Pyridoxal 5-phosphate in the cytoplasm. pyridoxine 5-phosphate oxidase (anaerboic (EC 1.4.3.5), no gene assigned.
- NAD+ + O-Phospho-4-hydroxy-L-threonine <=> 3-Amino-2-oxopropyl phosphate + CO2 + NADH in the cytoplasm. 4-(phosphonooxy)threonine:NAD oxidoreductase, encoded by B350_RS0112765 or WP_003123450.1 or B350_RS0127930.
- ATP + Pyridoxamine => ADP + H+ + Pyridoxamine 5-phosphate in the cytoplasm. Pyridoxamine Kinase (EC 2.7.1.35), encoded by B350_RS0117955 or WP_019396294.1 or B350_RS0114450 or B350_RS0123955 or WP_003102827.1.
- H2O + O2 + Pyridoxamine 5-phosphate => Hydrogen peroxide + Ammonium + Pyridoxal 5-phosphate in the cytoplasm. Pyridoxamine 5-Phosphate Oxidase (EC 1.4.3.5), encoded by WP_019395832.1 or WP_003118953.1 or B350_RS0128540.
- ATP + Pyridoxine => ADP + H+ + Pyridoxine 5-phosphate in the cytoplasm. Pyridoxine Kinase (EC 2.7.1.35), encoded by WP_019396294.1 or B350_RS0117955 or WP_003102827.1 or B350_RS0123955 or B350_RS0114450.
- O2 + Pyridoxine => Hydrogen peroxide + Pyridoxal in the cytoplasm. Pyridoxine:Oxygen Oxidoreductase (Deaminating) irreversible, encoded by B350_RS0129145 or B350_RS0129145.
- H2O + O2 + Pyridoxal => 4-pyridoxate + Hydrogen peroxide in the cytoplasm. Pyridoxal Dehydrogenase (EC 1.2.3.8), encoded by WP_019396809.1 or WP_014603034.1.
- ATP + Pyridoxal => ADP + H+ + Pyridoxal 5-phosphate in the cytoplasm. Pyridoxal Kinase (EC 2.7.1.35), encoded by 1211113.3.3472_11.peg.

Genes: WP_003113831.1, B350_RS0116255, B350_RS0127930, WP_003123450.1, B350_RS0112765, 1211113.3.4271.peg, 1211113.3.6097.peg, 1211113.3.6154.peg, 1211113.3.5501.peg, 1211113.3.6265.peg, 1211113.3.6308_3.peg, 1211113.3.2485_6.peg, WP_019395832.1, WP_003118953.1, B350_RS0128540, B350_RS0117955, WP_019396294.1, B350_RS0114450, B350_RS0123955, WP_003102827.1, WP_019396809.1, WP_014603034.1, 1211113.3.3472_11.peg, B350_RS0129145